PHAs Metabolism in an organism or community that the file does not name
Subsystem of SRR9205703.asm1 (Gibbons-Lab/2021_microbiome_course_data), a genome-scale metabolic model of an organism or community that the file does not name. It holds 70 reactions and 3 genes.
The model file names no subsystems; reactions are grouped by the subsystem or pathway that their identifiers have in BiGG, VMH, KEGG or MetaCyc, so a group may be only a fragment of its pathway.

1. 3 Hydroxyacyl ACPCoA Transacylase
   (R)-3-Hydroxyoctanoyl-[acyl-carrier protein] + CoA ⇌ Acyl carrier protein + (R)-Hydroxyoctanoyl-CoA  (cytosol)
   MetaNetX MNXR94875

2. R hydroxy acyl CoA thioesterase  C80
   (R)-Hydroxyoctanoyl-CoA + H2O → 3 hydroxyoctanoic acid + CoA + H+  (cytosol)

3. R 3 Hydroxyacid Acyl CoA Synthetase  C80
   3 hydroxyoctanoic acid + ATP + CoA → (R)-Hydroxyoctanoyl-CoA + AMP + Diphosphate  (cytosol)
   Genes: k141_38_74 or k141_62_73

4. 3R  3 Hydroxyacyl CoANADP oxidoreductase, EC 1.1.1.36
   3-Oxooctanoyl-CoA + H+ + NADPH ⇌ (R)-Hydroxyoctanoyl-CoA + NADP+  (cytosol)
   Genes: k141_27_171
   MetaNetX MNXR104024

5. R 3 Hydroxyacid Acyl CoA Synthetase  C40
   ATP + (R)-3-Hydroxybutanoate + CoA → (R)-3-Hydroxybutyryl-CoA + AMP + Diphosphate  (cytosol)
   Genes: k141_38_74 or k141_62_73

6. 3R  3 Hydroxyacyl CoANADP oxidoreductase, EC 1.1.1.36
   3-Oxodecanoyl-CoA + H+ + NADPH ⇌ (R)-Hydroxydecanoyl-CoA + NADP+  (cytosol)
   Genes: k141_27_171
   MetaNetX MNXR104020

7. R hydroxy acyl CoA thioesterase  C100
   (R)-Hydroxydecanoyl-CoA + H2O → 3 hydroxydecanoic acid + CoA + H+  (cytosol)

8. R 3 Hydroxyacid Acyl CoA Synthetase  C100
   3 hydroxydecanoic acid + ATP + CoA → (R)-Hydroxydecanoyl-CoA + AMP + Diphosphate  (cytosol)
   Genes: k141_38_74 or k141_62_73

9. R  Hydroxyacyl CoANADP oxidoreductase
   3-Oxododecanoyl-CoA + H+ + NADPH ⇌ (R)-3-Hydroxydodecanoyl-CoA + NADP+  (cytosol)
   Genes: k141_27_171
   Rhea 45848, 45849; MetaNetX MNXR104021

10. R hydroxy acyl CoA thioesterase  C120
   (R)-3-Hydroxydodecanoyl-CoA + H2O → 3 Hydroxydodecanoic acid + CoA + H+  (cytosol)

11. R 3 Hydroxyacid Acyl CoA Synthetase  C120
   3 Hydroxydodecanoic acid + ATP + CoA → (R)-3-Hydroxydodecanoyl-CoA + AMP + Diphosphate  (cytosol)
   Genes: k141_38_74 or k141_62_73

12. R  Hydroxyacyl CoANADP oxidoreductase
   3 oxo 5Z dodedecenyl CoA + H+ + NADPH ⇌ (R)-Hydroxydodecanoyl-5-en-CoA + NADP+  (cytosol)
   Genes: k141_27_171

13. R hydroxy acyl CoA thioesterase  C121
   (R)-Hydroxydodecanoyl-5-en-CoA + H2O → 3 Hydroxydodecanoic 5 en acid + CoA + H+  (cytosol)

14. R 3 Hydroxyacid Acyl CoA Synthetase  C121
   3 Hydroxydodecanoic 5 en acid + ATP + CoA → (R)-Hydroxydodecanoyl-5-en-CoA + AMP + Diphosphate  (cytosol)
   Genes: k141_38_74 or k141_62_73

15. R  Hydroxyacyl CoANADP oxidoreductase
   3 oxo 6Z dodedecenyl CoA + H+ + NADPH ⇌ 3 hydroxy 6Z dodedecenyl CoA + NADP+  (cytosol)
   Genes: k141_27_171

16. R hydroxy acyl CoA thioesterase  C121d6
   3 hydroxy 6Z dodedecenyl CoA + H2O → 3 Hydroxydodecanoic 6 en acid + CoA + H+  (cytosol)

17. R 3 Hydroxyacid Acyl CoA Synthetase  C121d6
   3 Hydroxydodecanoic 6 en acid + ATP + CoA → 3 hydroxy 6Z dodedecenyl CoA + AMP + Diphosphate  (cytosol)
   Genes: k141_38_74 or k141_62_73

18. 3R  3 Hydroxyacyl CoANADP oxidoreductase, EC 1.1.1.36
   3-Oxotetradecanoyl-CoA + H+ + NADPH ⇌ (R)-3-hydroxytetradecanoyl-coa + NADP+  (cytosol)
   Genes: k141_27_171
   MetaNetX MNXR104022

19. R hydroxy acyl CoA thioesterase  C140
   (R)-3-hydroxytetradecanoyl-coa + H2O → 3 Hydroxytetradecanoic acid + CoA + H+  (cytosol)

20. R 3 Hydroxyacid Acyl CoA Synthetase  C140
   3 Hydroxytetradecanoic acid + ATP + CoA → (R)-3-hydroxytetradecanoyl-coa + AMP + Diphosphate  (cytosol)
   Genes: k141_38_74 or k141_62_73

21. R  Hydroxyacyl CoANADP oxidoreductase
   3 oxo 5Z tetradecenyl CoA + H+ + NADPH ⇌ 3 hydroxy 5Z tetradecenyl CoA + NADP+  (cytosol)
   Genes: k141_27_171

22. R hydroxy acyl CoA thioesterase  C141
   3 hydroxy 5Z tetradecenyl CoA + H2O → 3 hydroxy 5Z tetradecenic acid + CoA + H+  (cytosol)

23. R 3 Hydroxyacid Acyl CoA Synthetase  C141
   3 hydroxy 5Z tetradecenic acid + ATP + CoA → 3 hydroxy 5Z tetradecenyl CoA + AMP + Diphosphate  (cytosol)
   Genes: k141_38_74 or k141_62_73

24. R  Hydroxyacyl CoANADP oxidoreductase
   3 oxo 7Z tetradecenyl CoA + H+ + NADPH ⇌ (R)-3-hydroxy-cis-myristol-7-eoyl-CoA + NADP+  (cytosol)
   Genes: k141_27_171

25. R hydroxy acyl CoA thioesterase  C141
   (R)-3-hydroxy-cis-myristol-7-eoyl-CoA + H2O → 3 hydroxy cis myristol 7 en + CoA + H+  (cytosol)

26. R 3 Hydroxyacid Acyl CoA Synthetase  C141
   3 hydroxy cis myristol 7 en + ATP + CoA → (R)-3-hydroxy-cis-myristol-7-eoyl-CoA + AMP + Diphosphate  (cytosol)
   Genes: k141_38_74 or k141_62_73

27. R  Hydroxyacyl CoANADP oxidoreductase
   3 oxo 5Z 8Z tetradec dienyl CoA + H+ + NADPH ⇌ 3 hydroxy 5Z 8Z tetradecedienyl CoA + NADP+  (cytosol)
   Genes: k141_27_171

28. R hydroxy acyl CoA thioesterase  C142
   3 hydroxy 5Z 8Z tetradecedienyl CoA + H2O → 3 hydroxy 5Z 8Z tetradecedienic acid + CoA + H+  (cytosol)

29. R 3 Hydroxyacid Acyl CoA Synthetase  C142
   3 hydroxy 5Z 8Z tetradecedienic acid + ATP + CoA → 3 hydroxy 5Z 8Z tetradecedienyl CoA + AMP + Diphosphate  (cytosol)
   Genes: k141_38_74 or k141_62_73

30. 3R  3 Hydroxyacyl CoANADP oxidoreductase, EC 1.1.1.36
   3-Oxohexanoyl-CoA + H+ + NADPH ⇌ (R)-Hydroxyhexanoyl-CoA + NADP+  (cytosol)
   Genes: k141_27_171
   MetaNetX MNXR104023

31. R hydroxy acyl CoA thioesterase  C60
   (R)-Hydroxyhexanoyl-CoA + H2O → 3 hydroxyhexanoic acid + CoA + H+  (cytosol)

32. R 3 Hydroxyacid Acyl CoA Synthetase  C60
   3 hydroxyhexanoic acid + ATP + CoA → (R)-Hydroxyhexanoyl-CoA + AMP + Diphosphate  (cytosol)
   Genes: k141_38_74 or k141_62_73

33. 3R  3 Hydroxyacyl CoANADP oxidoreductase
   3 oxoheptanoyl CoA + H+ + NADPH ⇌ 3 Hydroxyheptanoyl CoA + NADP+  (cytosol)
   Genes: k141_27_171

34. R hydroxy acyl CoA thioesterase  C70
   3 Hydroxyheptanoyl CoA + H2O → 3 hydroxyheptanoic acid + CoA + H+  (cytosol)

35. R 3 Hydroxyacid Acyl CoA Synthetase  C70
   3 hydroxyheptanoic acid + ATP + CoA → 3 Hydroxyheptanoyl CoA + AMP + Diphosphate  (cytosol)
   Genes: k141_38_74 or k141_62_73

36. 3R  3 Hydroxyacyl CoANADP oxidoreductase
   3 Oxononanoyl CoA + H+ + NADPH ⇌ 3 Hydroxynonanoyl CoA + NADP+  (cytosol)
   Genes: k141_27_171

37. R hydroxy acyl CoA thioesterase  C90
   3 Hydroxynonanoyl CoA + H2O → 3 hydroxynonanoic acid + CoA + H+  (cytosol)

38. R 3 Hydroxyacid Acyl CoA Synthetase  C90
   3 hydroxynonanoic acid + ATP + CoA → 3 Hydroxynonanoyl CoA + AMP + Diphosphate  (cytosol)
   Genes: k141_38_74 or k141_62_73

39. R  Hydroxyacyl CoANADP oxidoreductase
   3 Oxophenyldecanoyl CoA + H+ + NADPH ⇌ 3 Hydroxyphenyldecanoyl CoA + NADP+  (cytosol)
   Genes: k141_27_171

40. R hydroxy phenyl acyl CoA thioesterase  Phenyl C100
   3 Hydroxyphenyldecanoyl CoA + H2O → 3 Hydroxy 10 phenyldecanoic acid + CoA + H+  (cytosol)

41. R 3 Hydroxyacid Acyl CoA Synthetase  Phenyl C100
   3 Hydroxy 10 phenyldecanoic acid + ATP + CoA → 3 Hydroxyphenyldecanoyl CoA + AMP + Diphosphate  (cytosol)
   Genes: k141_62_73

42. R  Hydroxyacyl CoANADP oxidoreductase
   3 Oxophenylbutanoyl CoA + H+ + NADPH ⇌ 3 Hydroxyphenylbutanoyl CoA + NADP+  (cytosol)
   Genes: k141_27_171

43. R hydroxy phenyl acyl CoA thioesterase  Phenyl C40
   3 Hydroxyphenylbutanoyl CoA + H2O → 3 Hydroxyphenylbutanoic acid + CoA + H+  (cytosol)

44. R 3 Hydroxyacid Acyl CoA Synthetase  Phenyl C40
   3 Hydroxyphenylbutanoic acid + ATP + CoA → 3 Hydroxyphenylbutanoyl CoA + AMP + Diphosphate  (cytosol)
   Genes: k141_62_73

45. R  Hydroxyacyl CoANADP oxidoreductase
   3 Oxophenylpentanoyl CoA + H+ + NADPH ⇌ 3 Hydroxyphenylpentanoyl CoA + NADP+  (cytosol)
   Genes: k141_27_171

46. R hydroxy phenyl acyl CoA thioesterase  Phenyl C50
   3 Hydroxyphenylpentanoyl CoA + H2O → 3 Hydroxy 5 phenylpentanoic acic + CoA + H+  (cytosol)

47. R 3 Hydroxyacid Acyl CoA Synthetase  Phenyl C50
   3 Hydroxy 5 phenylpentanoic acic + ATP + CoA → 3 Hydroxyphenylpentanoyl CoA + AMP + Diphosphate  (cytosol)
   Genes: k141_62_73

48. R  Hydroxyacyl CoANADP oxidoreductase
   3 Oxophenylhexanoyl CoA + H+ + NADPH ⇌ 3 Hydroxyphenylhexanoyl CoA + NADP+  (cytosol)
   Genes: k141_27_171

49. R hydroxy phenyl acyl CoA thioesterase  Phenyl C60
   3 Hydroxyphenylhexanoyl CoA + H2O → 3 Hydroxy 6 phenylhexanoic acid + CoA + H+  (cytosol)

50. R 3 Hydroxyacid Acyl CoA Synthetase  Phenyl C60
   3 Hydroxy 6 phenylhexanoic acid + ATP + CoA → 3 Hydroxyphenylhexanoyl CoA + AMP + Diphosphate  (cytosol)
   Genes: k141_62_73

51. R  Hydroxyacyl CoANADP oxidoreductase
   3 Oxophenylheptanoyl CoA + H+ + NADPH ⇌ 3 Hydroxyphenylheptanoyl CoA + NADP+  (cytosol)
   Genes: k141_27_171

52. R hydroxy phenyl acyl CoA thioesterase  Phenyl C70
   3 Hydroxyphenylheptanoyl CoA + H2O → 3 Hydroxy 7 phenylheptanoic acid + CoA + H+  (cytosol)

53. R 3 Hydroxyacid Acyl CoA Synthetase  Phenyl C70
   3 Hydroxy 7 phenylheptanoic acid + ATP + CoA → 3 Hydroxyphenylheptanoyl CoA + AMP + Diphosphate  (cytosol)
   Genes: k141_62_73

54. R  Hydroxyacyl CoANADP oxidoreductase
   3 Oxophenyloctanoyl CoA + H+ + NADPH ⇌ 3 Hydroxyphenyloctanoyl CoA + NADP+  (cytosol)
   Genes: k141_27_171

55. R hydroxy phenyl acyl CoA thioesterase  Phenyl C80
   3 Hydroxyphenyloctanoyl CoA + H2O → 3 Hydroxy 8 phenyloctanoic acid + CoA + H+  (cytosol)

56. R 3 Hydroxyacid Acyl CoA Synthetase  Phenyl C80
   3 Hydroxy 8 phenyloctanoic acid + ATP + CoA → 3 Hydroxyphenyloctanoyl CoA + AMP + Diphosphate  (cytosol)
   Genes: k141_62_73

57. R  Hydroxyacyl CoANADP oxidoreductase
   3 Oxophenylnonanoyl CoA + H+ + NADPH ⇌ 3 Hydroxyphenylnonanoyl CoA + NADP+  (cytosol)
   Genes: k141_27_171

58. R hydroxy phenyl acyl CoA thioesterase  Phenyl C90
   3 Hydroxyphenylnonanoyl CoA + H2O → 3 Hydroxy 9 phenylnonanoic acid + CoA + H+  (cytosol)

59. R 3 Hydroxyacid Acyl CoA Synthetase  Phenyl C90
   3 Hydroxy 9 phenylnonanoic acid + ATP + CoA → 3 Hydroxyphenylnonanoyl CoA + AMP + Diphosphate  (cytosol)
   Genes: k141_62_73

60. R  Hydroxyacyl CoANADP oxidoreductase
   3 Oxo 6 acetylthiohexanoyl CoA + H+ + NADPH ⇌ 3 Hydroxy 6 acetylthiohexanoyl CoA + NADP+  (cytosol)
   Genes: k141_27_171

61. R hydroxy acetylthio acyl CoA thioesterase  Acetylthio C60
   3 Hydroxy 6 acetylthiohexanoyl CoA + H2O → 3 Hydroxy 6acetylthiohexanoic acid + CoA + H+  (cytosol)

62. R 3 Hydroxyacid Acyl CoA Synthetase  Acetylthio C60
   3 Hydroxy 6acetylthiohexanoic acid + ATP + CoA → 3 Hydroxy 6 acetylthiohexanoyl CoA + AMP + Diphosphate  (cytosol)
   Genes: k141_62_73

63. R 3 Hydroxyacid Acyl CoA Synthetase  C101
   3 Hydroxy 4Z decenic acid + ATP + CoA → 3 Hydroxy 4Z decenoyl CoA + AMP + Diphosphate  (cytosol)
   Genes: k141_38_74 or k141_62_73

64. R hydroxy phenyl acyl CoA thioesterase  C101
   3 Hydroxy 4Z decenoyl CoA + H2O → 3 Hydroxy 4Z decenic acid + CoA + H+  (cytosol)

65. R 3 Hydroxyacid Acyl CoA Synthetase  C160
   3 Hydroxyhexadecanoic acid + ATP + CoA → 3 Hydroxyhexadecanoyl CoA + AMP + Diphosphate  (cytosol)
   Genes: k141_38_74 or k141_62_73

66. R hydroxy acyl CoA thioesterase  C160
   3 Hydroxyhexadecanoyl CoA + H2O → 3 Hydroxyhexadecanoic acid + CoA + H+  (cytosol)

67. R 3 Hydroxyacid Acyl CoA Synthetase  C50
   3 Hydroxypentanoic acid + ATP + CoA → 3 Hydroxpypentoyl CoA + AMP + Diphosphate  (cytosol)
   Genes: k141_38_74 or k141_62_73

68. R hydroxy acyl CoA thioesterase  C50
   3 Hydroxpypentoyl CoA + H2O → 3 Hydroxypentanoic acid + CoA + H+  (cytosol)

69. R 3 Hydroxyacid Acyl CoA Synthetase  Acetylthio C40
   3 Hydroxy 4 acetylthiobutanoic acid + ATP + CoA → 3 Hydroxy 4 acetylthiobutanyl CoA + AMP + Diphosphate  (cytosol)
   Genes: k141_62_73

70. R hydroxy acetylthio acyl CoA thioesterase  Acetylthio C40
   3 Hydroxy 4 acetylthiobutanyl CoA + H2O → 3 Hydroxy 4 acetylthiobutanoic acid + CoA + H+  (cytosol)

Genes: k141_38_74, k141_62_73, k141_27_171